Nitrogen metabolism - Aeromonas hydrophila YL17
KEGG pathway ahd00910
Organism: Aeromonas hydrophila YL17 (Prokaryotes > Bacteria > other Gammaproteobacteria > Aeromonas)
The steps and any description are KEGG's general ones. This genome's genes are matched to them by orthology.
Class: Metabolism > Energy metabolism

The biological process of the nitrogen cycle is a complex interplay among different microorganisms catalyzing different reactions, where nitrogen is found in various oxidation states ranging from +5 in nitrate to -3 in ammonia. The core nitrogen cycle involves four reduction pathways and two oxidation pathways. Nitrogen fixation is the process of reducing atmospheric molecular nitrogen to ammonia, a biologically useful reduced form incorporated into amino acids and other vital compounds. The ability of fixing atmospheric nitrogen by the nitrogenase enzyme complex is present in restricted prokaryotes (diazotrophs). The other reduction pathways are assimilatory nitrate reduction and dissimilatory nitrate reduction both for conversion to ammonia, and denitrification. Denitrification is a respiration in which nitrate or nitrite is reduced as a terminal electron acceptor under low oxygen or anoxic conditions, producing gaseous nitrogen compounds (N2, NO and N2O) to the atmosphere. The two oxidation pathways are nitrification and anaerobic ammonium oxidation (anammox). Nitrification is the oxidation of ammonia (NH3) with oxygen into nitrite followed by the oxidation of nitrite into nitrate. The first step is performed by ammonia-oxidizing microorganisms (e.g., Nitrosomonas and Nitrosococcus) and the second step by nitrite-oxidizing microorganisms (e.g., Nitrobacter). Anammox is a biochemical process of oxidizing ammonium (NH4+) into dinitrogen gas (N2) using nitrite as an electron acceptor. It occurs in the anammoxosome, a membrane bound compartment inside the cytoplasm, of anammox bacteria (e.g., Planctomycetes).

## Dissimilatory nitrate reduction, nitrate => ammonia (module M00530, complete in this genome)
Step 1: Nitrate => Nitrite. Nitrite + Acceptor + H2O <=> Nitrate + Reduced acceptor (R00798, EC 1.7.99.-). Catalysed by nitrate reductase (cytochrome): AI20_11235; nitrate reductase (cytochrome), electron transfer subunit: AI20_11220. Alternatively: 2 Ferrocytochrome + Nitrate <=> 2 Ferricytochrome + Nitrite + H2O (R03071, EC 1.9.6.1). Catalysed by nitrate reductase (cytochrome): AI20_11235.
Step 2: Nitrite => Ammonia. Ammonia + 3 NAD+ + 2 H2O <=> Nitrite + 3 NADH + 3 H+ (R00787, EC 1.7.1.15). Catalysed by nitrite reductase (NADH) large subunit: AI20_20440; nitrite reductase (NADH) small subunit: nirD (AI20_20435). Alternatively: Ammonia + 2 H2O + 6 Ferricytochrome c <=> Nitrite + 6 Ferrocytochrome c + 6 H+ (R05712, EC 1.7.2.2). Catalysed by nitrite reductase (cytochrome c-552): nrfA (AI20_09310).

## Further reactions
* Carbamoyl phosphate => Carbamate. ATP + Carbamate <=> ADP + Carbamoyl phosphate (R01395, EC 2.7.2.2). Catalysed by carbamate kinase: AI20_20570, AI20_07860.
* Ammonia => L-Glutamine. ATP + L-Glutamate + Ammonia <=> ADP + Orthophosphate + L-Glutamine (R00253, EC 6.3.1.2). Catalysed by glutamine synthetase: glnA (AI20_18085), AI20_20325.
* L-Glutamate <=> Ammonia. L-Glutamate + NAD+ + H2O <=> 2-Oxoglutarate + Ammonia + NADH + H+ (R00243, EC 1.4.1.2). Catalysed by glutamate dehydrogenase: AI20_08460.
* L-Glutamate <=> Ammonia. L-Glutamate + NADP+ + H2O <=> 2-Oxoglutarate + Ammonia + NADPH + H+ (R00248, EC 1.4.1.13). Catalysed by glutamate synthase (NADPH) large chain: gltB (AI20_05910); glutamate synthase (NADPH) small chain: AI20_05905.
* L-Glutamine => L-Glutamate. 2 L-Glutamate + NADP+ <=> L-Glutamine + 2-Oxoglutarate + NADPH + H+ (R00114, EC 1.4.1.13). Catalysed by glutamate synthase (NADPH) large chain: gltB; glutamate synthase (NADPH) small chain: AI20_05905.
* CO2 => HCO3-. HCO3- + H+ <=> CO2 + H2O (R10092, EC 4.2.1.1). Catalysed by carbonic anhydrase: AI20_17570; carbonic anhydrase: AI20_02300.
* Hydroxylamine => Ammonia. Ammonia + NAD+ + H2O <=> Hydroxylamine + NADH + H+ (R00143, EC 1.7.99.1). Catalysed by hydroxylamine reductase: AI20_13670.
* 2-Nitropropane => Nitrite. Ethylnitronate + Oxygen + Reduced FMN <=> Acetaldehyde + Nitrite + FMN + H2O (R00025, EC 1.13.12.16). Catalysed by nitronate monooxygenase: AI20_15495.

## Modules complete in this genome
* Dissimilatory nitrate reduction, nitrate => ammonia (M00530)
